762983.3 (emmamglass/ProbioticsAndWomensHealth): Selenocompound metabolism
Organism: Succinatimonas hippei YIT 12066
5 reactions and 12 genes.
The model file names no subsystems; reactions are grouped by the subsystem or pathway that their identifiers have in BiGG, VMH, KEGG or MetaCyc, so a group may be only a fragment of its pathway.
Gene identifiers with a prefix, such as azo:azo1363, appear to be sequence matches in KEGG and can belong to other species.

reaction | equation | compartment | EC | gene rule | PMID
Hydrogen selenide:NADP+ oxidoreductase | Selenite + 3 NADPH + 4 H+ <=> Selenide + 3 H2O + 3 NADP | cytosol | 1.8.1.-, 1.8.1.9 | azo:azo1363 or goc:CXX93_12790 or bprs:CK3_07190 or sbr:SY1_08950 | -
methaneselenol:NADP+ oxidoreductase | Methylselenic acid + 2 NADPH + 3 H+ <=> Methaneselenol + 2 H2O + 2 NADP | cytosol | 1.8.1.9 | azo:azo1363 or goc:CXX93_12790 or bprs:CK3_07190 or sbr:SY1_08950 | -
ATP:selenate adenylyltransferase | Selenate + ATP <=> Adenylylselenate + PPi | cytosol | 2.7.7.4 | gao:A2G06_08380 or goh:B932_1238 or art:Arth_3122 or xne:XNC1_3855 or rpe:RPE_1761 or nja:NSJP_1464 | -
Selenocystathionine L-homocysteine-lyase (deaminating) | Selenocystathionine + H2O <=> NH3 + Pyruvate + Selenohomocysteine | cytosol | 4.4.1.8 | rho:RHOM_14860 | -
5-methyltetrahydropteroyltri-L-glutamate:L-selenohomocysteine Se-methyltransferase | Selenohomocysteine + 5-Methyltetrahydropteroyltri-L-glutamate <=> Selenomethionine + Tetrahydropteroyltri-L-glutamate | cytosol | 2.1.1.13, 2.1.1.14 | sutk:FG381_01245 | -